# Cardiolipin Biosynthesis CL(i-13:0/i-14:0/i-16:0/i-12:0) (SMP0057725, PW058650)

Organism: Homo sapiens
Category: Metabolite Pathway / Disease

## Description
Cardiolipin (CL) is an important component of the inner mitochondrial membrane where it constitutes about 20% of the total lipid composition. It is essential for the optimal function of numerous enzymes that are involved in mitochondrial energy metabolism. (Wikipedia) Cardiolipin biosynthesis occurs mainly in the mitochondria, but there also exists an alternative synthesis route for CDP-diacylglycerol that takes place in the endoplasmic reticulum. This second route may supplement this pathway. All membrane-localized enzymes are coloured dark green in the image. First, dihydroxyacetone phosphate (or glycerone phosphate) from glycolysis is used by the cytosolic enzyme glycerol-3-phosphate dehydrogenase [NAD(+)] to synthesize sn-glycerol 3-phosphate. Second, the mitochondrial outer membrane enzyme glycerol-3-phosphate acyltransferase esterifies an acyl-group to the sn-1 position of sn-glycerol 3-phosphate to form 1-acyl-sn-glycerol 3-phosphate (lysophosphatidic acid or LPA). Third, the enzyme 1-acyl-sn-glycerol-3-phosphate acyltransferase converts LPA into phosphatidic acid (PA or 1,2-diacyl-sn-glycerol 3-phosphate) by esterifying an acyl-group to the sn-2 position of the glycerol backbone. PA is then transferred to the inner mitochondrial membrane to continue cardiolipin synthesis. Fourth, magnesium-dependent phosphatidate cytidylyltransferase catalyzes the conversion of PA into CDP-diacylglycerol. Fifth, CDP-diacylglycerol--glycerol-3-phosphate 3-phosphatidyltransferase synthesizes phosphatidylglycerophosphate (PGP). Sixth, phosphatidylglycerophosphatase and protein-tyrosine phosphatase dephosphorylates PGP to form phosphatidylglycerol (PG). Last, cardiolipin synthase catalyzes the synthesis of cardiolipin by transferring a phosphatidyl group from a second CDP-diacylglycerol to PG. It requires a divalent metal cation cofactor. Newly synthesized cardiolipins undergo remodeling, a process carried out by the enzyme tafazzin. A mutated tafazzin gene disrupts this post-synthetic remodeling and causes Barth syndrome (BTHS), an X-linked human disease (PMID: 16973164). BTHS patients seem to lack acyl specificity and consequently, many potential cardiolipin species can exist (PMID: 16226238).

## Reactions
1. NADH + Dihydroxyacetone phosphate + Hydrogen Ion => NAD + Glycerol 3-phosphate; enzyme: Glycerol-3-phosphate dehydrogenase [NAD(+)], cytoplasmic (GPD1)
2. Isotridecanoyl-CoA + Glycerol 3-phosphate => Coenzyme A + LPA(i-13:0/0:0); enzyme: Glycerol-3-phosphate acyltransferase 1, mitochondrial (GPAM)
3. LPA(i-13:0/0:0) + Isotetradecanoyl-CoA => Coenzyme A + PA(i-13:0/i-14:0); enzyme: 1-acyl-sn-glycerol-3-phosphate acyltransferase epsilon (AGPAT5)
4. Cytidine triphosphate + PA(i-13:0/i-14:0) => CDP-DG(i-13:0/i-14:0) + Pyrophosphate; enzyme: Phosphatidate cytidylyltransferase 2 (CDS2); EC 2.7.7.41
5. CDP-DG(i-13:0/i-14:0) + Glycerol 3-phosphate => Cytidine monophosphate + PGP(i-13:0/i-14:0); enzyme: CDP-diacylglycerol--glycerol-3-phosphate 3-phosphatidyltransferase, mitochondrial (PGS1); EC 2.7.8.5
6. Water + PGP(i-13:0/i-14:0) => Phosphate + PG(i-13:0/i-14:0); enzyme: Phosphatidylglycerophosphatase and protein-tyrosine phosphatase 1 (PTPMT1)
7. CDP-DG(i-16:0/i-12:0) + PG(i-13:0/i-14:0) => Cytidine monophosphate + CL(i-13:0/i-14:0/i-16:0/i-12:0); enzyme: Cardiolipin synthase (CRLS1)

## Linked pathways
Glycolysis via Dihydroxyacetone phosphate

## Proteins
Phosphatidate cytidylyltransferase 2 (CDS2, O95674); Cardiolipin synthase (CRLS1, Q9UJA2); CDP-diacylglycerol--glycerol-3-phosphate 3-phosphatidyltransferase, mitochondrial (PGS1, Q32NB8); Glycerol-3-phosphate acyltransferase 1, mitochondrial (GPAM, Q9HCL2); Glycerol-3-phosphate dehydrogenase [NAD(+)], cytoplasmic (GPD1, P21695); Phosphatidylglycerophosphatase and protein-tyrosine phosphatase 1 (PTPMT1, Q8WUK0); 1-acyl-sn-glycerol-3-phosphate acyltransferase epsilon (AGPAT5, Q9NUQ2)

## Metabolites
CDP-DG(i-13:0/i-14:0); CDP-DG(i-16:0/i-12:0); CL(i-13:0/i-14:0/i-16:0/i-12:0); Coenzyme A; Cytidine monophosphate; Cytidine triphosphate; Dihydroxyacetone phosphate; Glycerol 3-phosphate; Hydrogen Ion; Isotetradecanoyl-CoA; Isotridecanoyl-CoA; LPA(i-13:0/0:0); NAD; NADH; PA(i-13:0/i-14:0); PG(i-13:0/i-14:0); PGP(i-13:0/i-14:0); Phosphate; Pyrophosphate; Water

## References
PMID 16678169, PMID 21173190, PMID 22409430, PMID 18238778, PMID 16460752, PMID 24549054, PMID 7772607, PMID 14702039, PMID 17974005